Pantothenate and CoA biosynthesis - Methanosarcina barkeri 227
KEGG pathway mbar00770
Organism: Methanosarcina barkeri 227 (Prokaryotes > Archaea > Methanobacteriota > Methanosarcina)
Derived from the reference map by orthology, which does not show that the pathway is active here.
Class: Metabolism > Metabolism of cofactors and vitamins

## Coenzyme A biosynthesis, archaea, 2-oxoisovalerate => 4-phosphopantoate => CoA (module M00914, partly present)
1. 3-Methyl-2-oxobutanoic acid => 2-Dehydropantoate. Reaction R01226. No gene is listed for this step.
2. 2-Dehydropantoate <=> (R)-Pantoate. Reaction R02472. No gene is listed for this step.
3. (R)-Pantoate => (R)-4-Phosphopantoate. ATP + (R)-Pantoate <=> ADP + (R)-4-Phosphopantoate (R09378, EC 2.7.1.169). Catalysed by pantoate kinase: MSBR2_0500.
4. (R)-4-Phosphopantoate => D-4'-Phosphopantothenate. ATP + (R)-4-Phosphopantoate + beta-Alanine <=> AMP + Diphosphate + D-4'-Phosphopantothenate (R09379, EC 6.3.2.36). Catalysed by 4-phosphopantoate---beta-alanine ligase: MSBR2_0501.
5. D-4'-Phosphopantothenate => (R)-4'-Phosphopantothenoyl-L-cysteine. CTP + D-4'-Phosphopantothenate + L-Cysteine <=> CMP + Diphosphate + (R)-4'-Phosphopantothenoyl-L-cysteine (R04231, EC 6.3.2.5). Catalysed by phosphopantothenoylcysteine decarboxylase / phosphopantothenate---cysteine ligase: MSBR2_0499.
6. (R)-4'-Phosphopantothenoyl-L-cysteine => Pantetheine 4'-phosphate. (R)-4'-Phosphopantothenoyl-L-cysteine <=> Pantetheine 4'-phosphate + CO2 (R03269, EC 4.1.1.36). Catalysed by phosphopantothenoylcysteine decarboxylase / phosphopantothenate---cysteine ligase: MSBR2_0499.
7. Pantetheine 4'-phosphate <=> Dephospho-CoA. ATP + Pantetheine 4'-phosphate <=> Diphosphate + Dephospho-CoA (R03035, EC 2.7.7.3). Catalysed by pantetheine-phosphate adenylyltransferase: MSBR2_0452.
8. Dephospho-CoA => CoA. GTP + Dephospho-CoA <=> GDP + CoA (R12608, EC 2.7.1.237). Catalysed by GTP-dependent dephospho-CoA kinase: MSBR2_2628.

## Further reactions
- L-Valine <=> 3-Methyl-2-oxobutanoic acid. L-Valine + 2-Oxoglutarate <=> 3-Methyl-2-oxobutanoic acid + L-Glutamate (R01214, EC 2.6.1.42). Catalysed by branched-chain amino acid aminotransferase: MSBR2_3100.
- L-Aspartate => beta-Alanine. L-Aspartate <=> beta-Alanine + CO2 (R00489, EC 4.1.1.11). Catalysed by tyrosine decarboxylase / aspartate 1-decarboxylase: MSBR2_3469.
- CoA + Apo-[acyl-carrier protein] => Acyl-carrier protein + Adenosine 3',5'-bisphosphate. CoA + Apo-[acyl-carrier protein] <=> Adenosine 3',5'-bisphosphate + Acyl-carrier protein (R01625, EC 2.7.8.-). Catalysed by 4'-phosphopantetheinyl transferase: MSBR2_2646.
- Pyruvate => (S)-2-Acetolactate. (S)-2-Acetolactate + CO2 <=> 2 Pyruvate (R00226, EC 2.2.1.6). Catalysed by acetolactate synthase I/II/III large subunit: MSBR2_2700, MSBR2_1757, MSBR2_0655, MSBR2_0187; acetolactate synthase I/III small subunit: MSBR2_2699.
- (S)-2-Acetolactate => (R)-2,3-Dihydroxy-3-methylbutanoate. (R)-2,3-Dihydroxy-3-methylbutanoate + NADP+ <=> (S)-2-Acetolactate + NADPH + H+ (R04439, EC 1.1.1.86). Catalysed by ketol-acid reductoisomerase: MSBR2_2698.
- (R)-2,3-Dihydroxy-3-methylbutanoate => 3-Methyl-2-oxobutanoic acid. (R)-2,3-Dihydroxy-3-methylbutanoate <=> 3-Methyl-2-oxobutanoic acid + H2O (R04441, EC 4.2.1.9). Catalysed by dihydroxy-acid dehydratase: MSBR2_2403, MSBR2_1068.

## Modules complete in this genome
- Valine/isoleucine biosynthesis, pyruvate => valine / 2-oxobutanoate => isoleucine (M00019)
